Nucleotide Salvage Pathway in Erysipelotrichaceae bacterium
Subsystem of Erysipelotrichaceae bacterium 5_2_54FAA (cgj-tang/MAMBO_MCMC_run), a genome-scale metabolic model of Erysipelotrichaceae bacterium. It holds 63 reactions and 31 genes.
The model file names no subsystems; reactions are grouped by the subsystem or pathway that their identifiers have in BiGG, VMH, KEGG or MetaCyc, so a group may be only a fragment of its pathway.

reaction | equation | compartment | EC | gene rule | PMID
ADK1: adenylate kinase | AMP + ATP ⇌ 2 ADP | cytosol | 2.7.4.3 | 552396.3.peg.2821 | -
ADK3: adentylate kinase (GTP) | AMP + GTP ⇌ ADP + GDP | cytosol | 2.7.4.3 | 552396.3.peg.2821 | -
ADNCYC: adenylate cyclase | ATP → 3',5'-cyclic AMP(1-) + Diphosphate | cytosol | 4.6.1.1 | 0000000.0.peg.308 | -
ADPRDP: ADPribose diphosphatase | ADPribose + H2O → AMP + 2 H+ + alpha-D-Ribose 5-phosphate | cytosol | 3.6.1.13 | 0000000.0.peg.998 | -
CYTK1: cytidylate kinase (CMP) | ATP + CMP ⇌ ADP + CDP | cytosol | 2.7.4.14, 2.7.4.25 | 0000000.0.peg.22 or 0000000.0.peg.927 | -
NDPK3: nucleoside-diphosphate kinase (ATP:CDP) | ATP + CDP ⇌ ADP + CTP | cytosol | 3.6.1.6 | 0000000.0.peg.2080 | -
RNTR3: ribonucleoside-triphosphate reductase (CTP) | CTP + Reduced thioredoxin → dCTP + H2O + Oxidized thioredoxin | cytosol | 1.17.4.2 | 0000000.0.peg.2575 or 0000000.0.peg.608 | -
NDPK7: nucleoside-diphosphate kinase (ATP:dCDP) | ATP + dCDP ⇌ ADP + dCTP | cytosol | 2.7.4.6 | 0000000.0.peg.2080 | -
RNDR3: ribonucleoside-diphosphate reductase (CDP) | CDP + Reduced thioredoxin → dCDP + H2O + Oxidized thioredoxin | cytosol | 1.7.14.1 | 0000000.0.peg.2239 and 0000000.0.peg.2240 | -
CYTK2: cytidylate kinase (dCMP) | ATP + dCMP ⇌ ADP + dCDP | cytosol | 2.7.4.14 | 0000000.0.peg.22 or 0000000.0.peg.927 | -
DGK1: deoxyguanylate kinase (dGMP:ATP) | ATP + dGMP ⇌ ADP + dGDP | cytosol | 1.14.99.25 | 0000000.0.peg.1205 | -
NDPK5: Nucleoside-diphosphate kinase (ATP:dGDP) | ATP + dGDP ⇌ ADP + dGTP | cytosol | 2.7.4.6 | 0000000.0.peg.2080 | -
NTPTP1: Nucleoside triphosphate tripolyhydrolase | dGTP + H2O → Deoxyguanosine + triphosphate(5-) | cytosol | 3.1.5.1 | 0000000.0.peg.2233 or 0000000.0.peg.89 | -
PUNP4: purine-nucleoside phosphorylase (Deoxyguanosine) | Deoxyguanosine + phosphate ⇌ 2-Deoxy-D-ribose 1-phosphate + Guanine | cytosol | 3.4.2.1 | 0000000.0.peg.1551 or 0000000.0.peg.2247 | -
DURIPP: deoxyuridine phosphorylase | Deoxyuridine + phosphate ⇌ 2-Deoxy-D-ribose 1-phosphate + uracil | cytosol | 2.4.2.1, 2.4.2.2, 2.4.2.3 | 0000000.0.peg.1551 or 0000000.0.peg.2247 or 0000000.0.peg.853 | -
PUNP2: purine-nucleoside phosphorylase (Deoxyadenosine) | 2-deoxyadenosine + phosphate ⇌ 2-Deoxy-D-ribose 1-phosphate + Adenine | cytosol | 3.4.2.1 | 0000000.0.peg.1551 or 0000000.0.peg.2247 | -
PUNP6: purine-nucleoside phosphorylase (Deoxyinosine) | Deoxyinosine + phosphate ⇌ 2-Deoxy-D-ribose 1-phosphate + Hypoxanthine | cytosol | 3.4.2.1 | 0000000.0.peg.1551 or 0000000.0.peg.2247 | -
HXPRT: hypoxanthine phosphoribosyltransferase (Hypoxanthine) | Hypoxanthine + 5-Phospho-alpha-D-ribose 1-diphosphate → IMP + Diphosphate | cytosol | 2.4.2.8 | 0000000.0.peg.195 | -
NTD11: 5'-nucleotidase (IMP) | H2O + IMP → Inosine + phosphate | cytosol | 3.1.3.5 | 0000000.0.peg.897 | -
PUNP5: purine-nucleoside phosphorylase (Inosine) | Inosine + phosphate ⇌ Hypoxanthine + alpha-D-Ribose 1-phosphate | cytosol | 3.4.2.1 | 0000000.0.peg.1551 or 0000000.0.peg.2247 | -
PUNP1: purine-nucleoside phosphorylase (Adenosine) | Adenosine + phosphate ⇌ Adenine + alpha-D-Ribose 1-phosphate | cytosol | 3.4.2.1 | 0000000.0.peg.1551 or 0000000.0.peg.2247 | -
ADPT: adenine phosphoribosyltransferase | Adenine + 5-Phospho-alpha-D-ribose 1-diphosphate → AMP + Diphosphate | cytosol | 2.4.2.7 | 0000000.0.peg.1035 | -
PUNP3: purine-nucleoside phosphorylase (Guanosine) | Guanosine + phosphate ⇌ Guanine + alpha-D-Ribose 1-phosphate | cytosol | 3.4.2.1 | 0000000.0.peg.1551 or 0000000.0.peg.2247 | -
GUAPRT: guanine phosphoribosyltransferase | Guanine + 5-Phospho-alpha-D-ribose 1-diphosphate → GMP + Diphosphate | cytosol | 2.4.2.8 | 0000000.0.peg.195 | -
GK1: guanylate kinase (GMP:ATP) | ATP + GMP ⇌ ADP + GDP | cytosol | 2.7.4.8 | 0000000.0.peg.1205 | -
NTD9: 5'-nucleotidase (GMP) | GMP + H2O → Guanosine + phosphate | cytosol | 3.1.3.5 | 0000000.0.peg.897 | -
PUNP7: purine-nucleoside phosphorylase (Xanthosine) | phosphate + xanthosine ⇌ alpha-D-Ribose 1-phosphate + Xanthine | cytosol | 3.4.2.1 | 0000000.0.peg.1551 or 0000000.0.peg.2247 | -
PYNP2r: pyrimidine-nucleoside phosphorylase (uracil) | phosphate + Uridine ⇌ alpha-D-Ribose 1-phosphate + uracil | cytosol | 2.4.2.2 | 0000000.0.peg.853 | -
UPPRT: uracil phosphoribosyltransferase | 5-Phospho-alpha-D-ribose 1-diphosphate + uracil → Diphosphate + UMP | cytosol | 2.4.2.9 | 0000000.0.peg.1585 or (0000000.0.peg.1585 and 0000000.0.peg.224) | -
NTD2: 5'-nucleotidase (UMP) | H2O + UMP → phosphate + Uridine | cytosol | 3.1.3.5 | 0000000.0.peg.897 | -
URIK1: uridine kinase (ATP:Uridine) | ATP + Uridine → ADP + H+ + UMP | cytosol | 2.7.1.48 | 0000000.0.peg.2544 or 0000000.0.peg.736 | -
UMPK: UMP kinase | ATP + UMP ⇌ ADP + UDP | cytosol | 2.7.4.14, 2.7.4.22, 2.7.4.4 | 552396.3.peg.811 | -
URIK2: uridine kinase (GTP:Uridine) | GTP + Uridine → GDP + H+ + UMP | cytosol | 2.7.1.48 | 0000000.0.peg.2544 or 0000000.0.peg.736 | -
NDPK1: nucleoside-diphosphate kinase (ATP:GDP) | ATP + GDP ⇌ ADP + GTP | cytosol | 3.4.13.3 | 0000000.0.peg.2080 | -
NDPK2: nucleoside-diphosphate kinase (ATP:UDP) | ATP + UDP ⇌ ADP + UTP | cytosol | 3.6.1.6 | 552396.3.peg.2080 | -
RNTR4: ribonucleoside-triphosphate reductase (UTP) | Reduced thioredoxin + UTP → dUTP + H2O + Oxidized thioredoxin | cytosol | 1.17.4.2 | 0000000.0.peg.2575 or 0000000.0.peg.608 | -
DUTPDP: dUTP diphosphatase | dUTP + H2O → dUMP + H+ + Diphosphate | cytosol | 3.6.1.-, 3.6.1.23, 3.6.1.9 | 0000000.0.peg.1779 | -
NTD1: 5'-nucleotidase (dUMP) | dUMP + H2O → Deoxyuridine + phosphate | cytosol | 3.1.3.5 | 0000000.0.peg.897 | -
DURIK1: deoxyuridine kinase (ATP:Deoxyuridine) | ATP + Deoxyuridine → ADP + dUMP + H+ | cytosol | 2.7.1.21 | 0000000.0.peg.39 | -
NDPK6: Nucleoside-diphosphate kinase (ATP:dUDP) | ATP + dUDP ⇌ ADP + dUTP | cytosol | 2.7.4.6 | 0000000.0.peg.2080 | -
NNATr: nicotinate-nucleotide adenylyltransferase | ATP + H+ + Nicotinate D-ribonucleotide → Deamino-NAD+ + Diphosphate | cytosol | 2.7.7.18 | 0000000.0.peg.1073 | -
NTD10: 5'-nucleotidase (XMP) | H2O + Xanthosine 5'-phosphate → phosphate + xanthosine | cytosol | 3.1.3.5 | 0000000.0.peg.897 | -
NTD3: 5'-nucleotidase (dCMP) | dCMP + H2O → Deoxycytidine + phosphate | cytosol | 3.1.3.5 | 0000000.0.peg.897 | -
DCYTD: deoxycytidine deaminase | Deoxycytidine + H2O + H+ → Deoxyuridine + Ammonium | cytosol | 3.5.4.14 | 0000000.0.peg.958 | -
NTD4: 5'-nucleotidase (CMP) | CMP + H2O → Cytidine + phosphate | cytosol | 3.1.3.5 | 0000000.0.peg.897 | -
CYTD: cytidine deaminase | Cytidine + H2O + H+ → Ammonium + Uridine | cytosol | 3.5.4.5 | 0000000.0.peg.958 | -
CYTDK1: ATPcytidine 5-phosphotransferase | ATP + Cytidine → ADP + CMP + H+ | cytosol | 2.7.1.213, 2.7.1.48 | 0000000.0.peg.2544 or 0000000.0.peg.736 | -
CYTDK2: cytidine kinase (GTP) | Cytidine + GTP → CMP + GDP + H+ | cytosol | 2.7.1.48 | 0000000.0.peg.2544 or 0000000.0.peg.736 | -
NTD6: 5'-nucleotidase (dAMP) | dAMP(2-) + H2O → 2-deoxyadenosine + phosphate | cytosol | 3.1.3.5 | 0000000.0.peg.897 | -
DADA: Deoxyadenosine deaminase | 2-deoxyadenosine + H2O + H+ → Deoxyinosine + Ammonium | cytosol | 3.5.4.4 | 0000000.0.peg.1256 | -
NTD7: 5'-nucleotidase (AMP) | AMP + H2O → Adenosine + phosphate | cytosol | 3.1.3.5 | 0000000.0.peg.897 | -
ADA: Adenosine deaminase | Adenosine + H2O + H+ → Inosine + Ammonium | cytosol | 3.5.4.4 | 0000000.0.peg.1256 | -
NTD8: 5'-nucleotidase (dGMP) | dGMP + H2O → Deoxyguanosine + phosphate | cytosol | 3.1.3.5 | 0000000.0.peg.897 | -
RNDR1: ribonucleoside-diphosphate reductase (ADP) | ADP + Reduced thioredoxin → dADP + H2O + Oxidized thioredoxin | cytosol | 1.7.14.1 | 0000000.0.peg.2239 and 0000000.0.peg.2240 | -
NDPK8: Nucleoside-diphosphate kinase (ATP:dADP) | ATP + dADP ⇌ ADP + dATP | cytosol | 2.7.4.6 | 0000000.0.peg.2080 | -
RNDR2: ribonucleoside-diphosphate reductase (GDP) | GDP + Reduced thioredoxin → dGDP + H2O + Oxidized thioredoxin | cytosol | 1.7.14.1 | 0000000.0.peg.2239 and 0000000.0.peg.2240 | -
RNDR4: ribonucleoside-diphosphate reductase (UDP) | Reduced thioredoxin + UDP → dUDP + H2O + Oxidized thioredoxin | cytosol | 1.7.14.1 | 0000000.0.peg.2239 and 0000000.0.peg.2240 | -
RNTR1: ribonucleoside-triphosphate reductase (ATP) | ATP + Reduced thioredoxin → dATP + H2O + Oxidized thioredoxin | cytosol | 1.17.4.2 | 0000000.0.peg.2575 or 0000000.0.peg.608 | -
RNTR2: ribonucleoside-triphosphate reductase (GTP) | GTP + Reduced thioredoxin → dGTP + H2O + Oxidized thioredoxin | cytosol | 1.17.4.2 | 0000000.0.peg.2575 or 0000000.0.peg.608 | -
DTMPK: dTMP kinase | ATP + dTMP → ADP + dTDP | cytosol | 1.4.3.3 | 0000000.0.peg.259 | -
NDPK4: nucleoside-diphosphate kinase (ATP:dTDP) | ATP + dTDP ⇌ ADP + dTTP | cytosol | 3.6.1.6 | 0000000.0.peg.2080 | -
NTD5: 5'-nucleotidase (dTMP) | dTMP + H2O → phosphate + Thymidine | cytosol | 3.1.3.5 | 0000000.0.peg.897 | -
TMDK1: thymidine kinase (ATP:thymidine) | ATP + Thymidine → ADP + dTMP + H+ | cytosol | 2.7.1.145, 2.7.1.21 | 0000000.0.peg.39 | -

Genes: 0000000.0.peg.1256, 552396.3.peg.2821, 0000000.0.peg.308, 0000000.0.peg.998, 0000000.0.peg.1035, 0000000.0.peg.958, 0000000.0.peg.2544, 0000000.0.peg.736, 0000000.0.peg.22, 0000000.0.peg.927, 0000000.0.peg.1205, 0000000.0.peg.259, 0000000.0.peg.39, 0000000.0.peg.1551, 0000000.0.peg.2247, 0000000.0.peg.853, 0000000.0.peg.1779, 0000000.0.peg.195, 0000000.0.peg.2080, 552396.3.peg.2080, 0000000.0.peg.1073, 0000000.0.peg.897, 0000000.0.peg.2233, 0000000.0.peg.89, 0000000.0.peg.2239, 0000000.0.peg.2240, 0000000.0.peg.2575, 0000000.0.peg.608, 552396.3.peg.811, 0000000.0.peg.1585, 0000000.0.peg.224